Murein Recycling in Escherichia coli (genome 562.28435)
Subsystem of BiGGr 562_28435, a genome-scale metabolic model of Escherichia coli (genome 562.28435). It holds 38 reactions and 40 genes.

1. D-alanine-D-alanine dipeptidase, EC 3.4.13.22
   D-alanyl-D-alanine zwitterion + H2O => 2 D-alanine  (cytosol)
   Genes: DFLGBDMJ_04652

2. Murein D,D-endopeptidase (murein5px4p) (periplasm)
   Two disacharide linked murein units, pentapeptide crosslinked tetrapeptide (A2pm->D-ala) (middle of chain) + H2O => Two linked disacharide pentapeptide and tetrapeptide murein units (uncrosslinked, middle of chain)  (periplasm)
   Genes: DFLGBDMJ_02890 or DFLGBDMJ_03769 or DFLGBDMJ_03960 or DFLGBDMJ_03918 or DFLGBDMJ_01301 or DFLGBDMJ_04458 or DFLGBDMJ_04250

3. Murein D,D-endopeptidase (murein4px4px4p) (periplasm)
   Three disacharide linked murein units (tetrapeptide crosslinked tetrapeptide (A2pm->D-ala) & tetrapeptide corsslinked tetrapeptide (A2pm->D-ala)) (middle of chain) + H2O => Three disacharide linked murein units (tetrapeptide crosslinked tetrapeptide (A2pm->D-ala), one uncrosslinked tetrapaptide) (middle of chain)  (periplasm)
   Genes: DFLGBDMJ_02890 or DFLGBDMJ_03769 or DFLGBDMJ_03960 or DFLGBDMJ_01301 or DFLGBDMJ_03918 or DFLGBDMJ_04458 or DFLGBDMJ_04250

4. Murein lytic transglycosylase (murein4px4p4p) (periplasm)
   Three disacharide linked murein units (tetrapeptide crosslinked tetrapeptide (A2pm->D-ala), one uncrosslinked tetrapaptide) (middle of chain) => N-Acetyl-D-glucosamine(anhydrous)N-Acetylmuramyl-tetrapeptide + Two disacharide linked murein units, tetrapeptide corsslinked tetrapeptide (A2pm->D-ala) (middle of chain)  (periplasm)
   Genes: DFLGBDMJ_01689 or DFLGBDMJ_03268 or DFLGBDMJ_03380 or DFLGBDMJ_00464 or DFLGBDMJ_03111 or DFLGBDMJ_03561 or DFLGBDMJ_01469 or DFLGBDMJ_00567

5. GlcNAc-anhMurNAc tetrapeptide transport in via proton symport (periplasm)
   N-Acetyl-D-glucosamine(anhydrous)N-Acetylmuramyl-tetrapeptide [periplasm] + hydron [periplasm] => N-Acetyl-D-glucosamine(anhydrous)N-Acetylmuramyl-tetrapeptide [cytosol] + hydron [cytosol]
   Genes: DFLGBDMJ_01244

6. N-Acetyl-D-glucosamine(anhydrous)N-Acetylmuramyl-tetrapeptide amidase
   N-Acetyl-D-glucosamine(anhydrous)N-Acetylmuramyl-tetrapeptide + H2O => L-alanine-D-glutamate-meso-2,6-diaminoheptanedioate-D-alanine + N-Acetyl-D-glucosamine(anhydrous)N-Acetylmuramic acid  (cytosol)
   Genes: DFLGBDMJ_01572

7. Tetrapeptide L,D-carboxypeptidase
   L-alanine-D-glutamate-meso-2,6-diaminoheptanedioate-D-alanine + H2O => L-alanine-D-glutamate-meso-2,6-diaminoheptanedioate + D-alanine  (cytosol)
   Genes: DFLGBDMJ_00465

8. L-alanyl-gamma-D-glutamyl-meso-diaminopimelate hydrolase
   L-alanine-D-glutamate-meso-2,6-diaminoheptanedioate + H2O => meso-2,6-diaminopimelic acid dizwitterion + L-alanyl-D-glutamate(1-)  (cytosol)
   Genes: DFLGBDMJ_04801

9. L-alanyl-gamma-glutamate epimerase, EC 5.1.1.20
   L-alanyl-D-glutamate(1-) <=> L-alanyl-L-glutamate(1-)  (cytosol)
   Genes: DFLGBDMJ_04802

10. L-alanyl-gamma-L-glutamate peptidase, EC 3.4.13.18
   L-alanyl-L-glutamate(1-) + H2O => L-alanine + L-glutamate(1-)  (cytosol)
   Genes: DFLGBDMJ_01435

11. UDP-N-acetylmuramate:L-alanyl-gamma-D-glutamyl-meso-diaminopimelate ligase
   L-alanine-D-glutamate-meso-2,6-diaminoheptanedioate + ATP(4-) + UDP-N-acetyl-alpha-D-muramate(3-) => ADP(3-) + hydron + phosphate + UDP-N-acetyl-alpha-D-muramoyl-L-alanyl-D-gamma-glutamyl-meso-2,6-diaminoheptanedioate(4-)  (cytosol)
   Genes: DFLGBDMJ_01828

12. UDP-N-acetylmuramate:L-alanyl-gamma-D-glutamyl-meso-diaminopimelate-D-alanine ligase
   L-alanine-D-glutamate-meso-2,6-diaminoheptanedioate-D-alanine + ATP(4-) + UDP-N-acetyl-alpha-D-muramate(3-) => UDP-N-acetylmuramoyl-L-alanyl-D-gamma-glutamyl-meso-2,6-diaminopimelate-D-alanine + ADP(3-) + hydron + phosphate  (cytosol)
   Genes: DFLGBDMJ_01828

13. UDP-N-acetylmuramoyl-L-alanyl-D-gamma-glutamyl-meso-2,6-diaminopimelate-D-alanine L,D-carboxypeptidase
   UDP-N-acetylmuramoyl-L-alanyl-D-gamma-glutamyl-meso-2,6-diaminopimelate-D-alanine + H2O => D-alanine + UDP-N-acetyl-alpha-D-muramoyl-L-alanyl-D-gamma-glutamyl-meso-2,6-diaminoheptanedioate(4-)  (cytosol)
   Genes: DFLGBDMJ_00465

14. N-Acetyl-D-glucosamine(anhydrous)N-Acetylmuramyl beta -1,4-N-acetylglucosaminidase
   N-Acetyl-D-glucosamine(anhydrous)N-Acetylmuramic acid + H2O => N-acetyl-D-glucosamine + 1,6-anhydro-N-acetyl-beta-muramate  (cytosol)
   Genes: DFLGBDMJ_00557

15. N-acetylglucosamine kinase, EC 2.7.1.59
   N-acetyl-D-glucosamine + ATP(4-) => N-acetyl-D-glucosamine 6-phosphate(2-) + ADP(3-) + hydron  (cytosol)
   Genes: DFLGBDMJ_00545

16. 1,6-anhydrous-N-Acetylmuramate kinase
   1,6-anhydro-N-acetyl-beta-muramate + ATP(4-) + H2O => N-acetyl-beta-muramate 6-phosphate + ADP(3-) + hydron  (cytosol)
   Genes: DFLGBDMJ_04473

17. N-Acetyl-D-glucosamine(anhydrous)N-Acetylmuramyl-tetrapeptide L,D-carboxypeptidase
   N-Acetyl-D-glucosamine(anhydrous)N-Acetylmuramyl-tetrapeptide + H2O => N-Acetyl-D-glucosamine(anhydrous)N-Acetylmuramyl-tripeptide + D-alanine  (cytosol)
   Genes: DFLGBDMJ_00465

18. N-Acetyl-D-glucosamine(anhydrous)N-Acetylmuramyl-tripeptide amidase
   N-Acetyl-D-glucosamine(anhydrous)N-Acetylmuramyl-tripeptide + H2O => L-alanine-D-glutamate-meso-2,6-diaminoheptanedioate + N-Acetyl-D-glucosamine(anhydrous)N-Acetylmuramic acid  (cytosol)
   Genes: DFLGBDMJ_01572

19. N-Acetyl-D-glucosamine(anhydrous)N-Acetylmuramyl-tripeptide beta -1,4-N-acetylglucosaminidase
   N-Acetyl-D-glucosamine(anhydrous)N-Acetylmuramyl-tripeptide + H2O => 1,6-anhydrous-N-Acetylmuramyl-tripeptide + N-acetyl-D-glucosamine  (cytosol)
   Genes: DFLGBDMJ_00557

20. Anhydrous-N-Acetylmuramyl-tripeptide amidase
   1,6-anhydrous-N-Acetylmuramyl-tripeptide + H2O => L-alanine-D-glutamate-meso-2,6-diaminoheptanedioate + 1,6-anhydro-N-acetyl-beta-muramate  (cytosol)
   Genes: DFLGBDMJ_01572

21. N-Acetyl-D-glucosamine(anhydrous)N-Acetylmuramyl-tetrapeptide beta -1,4-N-acetylglucosaminidase
   N-Acetyl-D-glucosamine(anhydrous)N-Acetylmuramyl-tetrapeptide + H2O => 1,6-anhydrous-N-Acetylmuramyl-tetrapeptide + N-acetyl-D-glucosamine  (cytosol)
   Genes: DFLGBDMJ_00557

22. Anhydrous-N-Acetylmuramyl-tetrapeptide L,D-carboxypeptidase
   1,6-anhydrous-N-Acetylmuramyl-tetrapeptide + H2O => 1,6-anhydrous-N-Acetylmuramyl-tripeptide + D-alanine  (cytosol)
   Genes: DFLGBDMJ_00465

23. Anhydrous-N-Acetylmuramyl-tetrapeptide amidase
   1,6-anhydrous-N-Acetylmuramyl-tetrapeptide + H2O => L-alanine-D-glutamate-meso-2,6-diaminoheptanedioate-D-alanine + 1,6-anhydro-N-acetyl-beta-muramate  (cytosol)
   Genes: DFLGBDMJ_01572

24. N-Acetyl-D-glucosamine(anhydrous)N-Acetylmuramyl-tetrapeptide amidase (periplasm)
   N-Acetyl-D-glucosamine(anhydrous)N-Acetylmuramyl-tetrapeptide + H2O => L-alanine-D-glutamate-meso-2,6-diaminoheptanedioate-D-alanine + N-Acetyl-D-glucosamine(anhydrous)N-Acetylmuramic acid  (periplasm)
   Genes: DFLGBDMJ_03264 or DFLGBDMJ_01889 or DFLGBDMJ_03680 or DFLGBDMJ_00791

25. Tetrapeptide (LalaDgluMdapDala) transport via ABC system (periplasm)
   L-alanine-D-glutamate-meso-2,6-diaminoheptanedioate-D-alanine [periplasm] + ATP(4-) [cytosol] + H2O [cytosol] => L-alanine-D-glutamate-meso-2,6-diaminoheptanedioate-D-alanine [cytosol] + ADP(3-) [cytosol] + hydron [cytosol] + phosphate [cytosol]
   Genes: (DFLGBDMJ_00410 and DFLGBDMJ_00406 and DFLGBDMJ_00409 and DFLGBDMJ_00408 and DFLGBDMJ_00407) or (DFLGBDMJ_03916 and DFLGBDMJ_03913 and DFLGBDMJ_03915 and DFLGBDMJ_03914)

26. Tetrapeptide L,D-carboxypeptidase (periplasm)
   L-alanine-D-glutamate-meso-2,6-diaminoheptanedioate-D-alanine + H2O => L-alanine-D-glutamate-meso-2,6-diaminoheptanedioate + D-alanine  (periplasm)
   Genes: DFLGBDMJ_03918

27. Tripeptide (LalaDgluMdap) transport via ABC system (periplasm)
   L-alanine-D-glutamate-meso-2,6-diaminoheptanedioate [periplasm] + ATP(4-) [cytosol] + H2O [cytosol] => L-alanine-D-glutamate-meso-2,6-diaminoheptanedioate [cytosol] + ADP(3-) [cytosol] + hydron [cytosol] + phosphate [cytosol]
   Genes: (DFLGBDMJ_00408 and DFLGBDMJ_00406 and DFLGBDMJ_00409 and DFLGBDMJ_04797 and DFLGBDMJ_00407) or (DFLGBDMJ_03916 and DFLGBDMJ_03913 and DFLGBDMJ_03915 and DFLGBDMJ_03914) or (DFLGBDMJ_00408 and DFLGBDMJ_00406 and DFLGBDMJ_00407 and DFLGBDMJ_00409 and DFLGBDMJ_00410)

28. GlcNAc-anhMurNAc transport in via proton symport (periplasm)
   N-Acetyl-D-glucosamine(anhydrous)N-Acetylmuramic acid [periplasm] + hydron [periplasm] => N-Acetyl-D-glucosamine(anhydrous)N-Acetylmuramic acid [cytosol] + hydron [cytosol]
   Genes: DFLGBDMJ_01244

29. N-Acetyl-D-glucosamine(anhydrous)N-Acetylmuramyl-tetrapeptide L,D-carboxypeptidase (periplasmic)
   N-Acetyl-D-glucosamine(anhydrous)N-Acetylmuramyl-tetrapeptide + H2O => N-Acetyl-D-glucosamine(anhydrous)N-Acetylmuramyl-tripeptide + D-alanine  (periplasm)
   Genes: DFLGBDMJ_03918

30. GlcNAc-anhMurNAc tripeptide transport in via proton symport (periplasm)
   N-Acetyl-D-glucosamine(anhydrous)N-Acetylmuramyl-tripeptide [periplasm] + hydron [periplasm] => N-Acetyl-D-glucosamine(anhydrous)N-Acetylmuramyl-tripeptide [cytosol] + hydron [cytosol]
   Genes: DFLGBDMJ_01244

31. N-Acetyl-D-glucosamine(anhydrous)N-Acetylmuramyl-tripeptide amidase (periplasm)
   N-Acetyl-D-glucosamine(anhydrous)N-Acetylmuramyl-tripeptide + H2O => L-alanine-D-glutamate-meso-2,6-diaminoheptanedioate + N-Acetyl-D-glucosamine(anhydrous)N-Acetylmuramic acid  (periplasm)
   Genes: DFLGBDMJ_01889 or DFLGBDMJ_03680 or DFLGBDMJ_03264 or DFLGBDMJ_00791

32. Murein D,D-endopeptidase (murein4px4p) (periplasm)
   Two disacharide linked murein units, tetrapeptide corsslinked tetrapeptide (A2pm->D-ala) (middle of chain) + H2O => Two linked disacharide tetrapeptide murein units (uncrosslinked, middle of chain)  (periplasm)
   Genes: DFLGBDMJ_02890 or DFLGBDMJ_03769 or DFLGBDMJ_03960 or DFLGBDMJ_04458 or DFLGBDMJ_04250 or DFLGBDMJ_03918 or DFLGBDMJ_01301

33. Murein lytic transglycosylase (murein4p4p) (periplasm)
   Two linked disacharide tetrapeptide murein units (uncrosslinked, middle of chain) => 2 N-Acetyl-D-glucosamine(anhydrous)N-Acetylmuramyl-tetrapeptide  (periplasm)
   Genes: DFLGBDMJ_03111 or DFLGBDMJ_01689 or DFLGBDMJ_03268 or DFLGBDMJ_03380 or DFLGBDMJ_00464 or DFLGBDMJ_03561 or DFLGBDMJ_01469 or DFLGBDMJ_00567

34. Murein D,D-endopeptidase (murein3px4p) (periplasm)
   Two disacharide linked murein units, tripeptide crosslinked tetrapeptide (A2pm->D-ala) (middle of chain) + H2O => Two linked disacharide tetrapeptide and tripeptide murein units (uncrosslinked, middle of chain)  (periplasm)
   Genes: DFLGBDMJ_02890 or DFLGBDMJ_03769 or DFLGBDMJ_03960 or DFLGBDMJ_04458 or DFLGBDMJ_04250 or DFLGBDMJ_03918 or DFLGBDMJ_01301

35. Murein lytic transglycosylase (murein4p3p) (periplasm)
   Two linked disacharide tetrapeptide and tripeptide murein units (uncrosslinked, middle of chain) => N-Acetyl-D-glucosamine(anhydrous)N-Acetylmuramyl-tripeptide + N-Acetyl-D-glucosamine(anhydrous)N-Acetylmuramyl-tetrapeptide  (periplasm)
   Genes: DFLGBDMJ_03111 or DFLGBDMJ_01689 or DFLGBDMJ_03268 or DFLGBDMJ_03380 or DFLGBDMJ_00464 or DFLGBDMJ_03561 or DFLGBDMJ_01469 or DFLGBDMJ_00567

36. Murein L,D-endopeptidase (murein3px3p) (periplasm)
   Two disacharide linked murein units, tripeptide crosslinked tripeptide (A2pm->A2pm) (middle of chain) + H2O => Two linked disacharide tripeptide murein units (uncrosslinked, middle of chain)  (periplasm)
   Genes: DFLGBDMJ_03769

37. Murein lytic transglycosylase (murein3p3p) (periplasm)
   Two linked disacharide tripeptide murein units (uncrosslinked, middle of chain) => 2 N-Acetyl-D-glucosamine(anhydrous)N-Acetylmuramyl-tripeptide  (periplasm)
   Genes: DFLGBDMJ_01689 or DFLGBDMJ_03268 or DFLGBDMJ_03380 or DFLGBDMJ_00464 or DFLGBDMJ_03111 or DFLGBDMJ_03561 or DFLGBDMJ_01469 or DFLGBDMJ_00567

38. Murein L,D-endopeptidase (murein5px3p) (periplasm)
   Two disacharide linked murein units, pentapeptide corsslinked tripeptide (A2pm->A2pm) (middle of chain) + H2O => Two linked disacharide pentapeptide and tripeptide murein units (uncrosslinked, middle of chain)  (periplasm)
   Genes: DFLGBDMJ_03769